Pyrimidine metabolism in Lactobacillus crispatus
Subsystem of 47770.632 (emmamglass/ProbioticsAndWomensHealth), a genome-scale metabolic model of Lactobacillus crispatus. It holds 56 reactions and 45 genes.
The model file names no subsystems; reactions are grouped by the subsystem or pathway that their identifiers have in BiGG, VMH, KEGG or MetaCyc, so a group may be only a fragment of its pathway.
Identifiers like lam:LA2_07960 are KEGG genes, often of other species, which seem to stand in for this genome's matching genes.

1. CARBPSYN-RXN, EC 6.3.5.5
   L-Glutamine + H2CO3 + H2O + 2 ATP -> Phosphate + L-Glutamate + Carbamoylphosphate + 2 ADP + 2 H+  (cytosol)
   Genes: lam:LA2_07960 or lcr:LCRIS_01370 or lcr:LCRIS_01131 or haxi:HAALTHF_04080n or lcr:LCRIS_01130 or bpb:bpr_I2540

2. ASPCARBTRANS-RXN, EC 2.1.3.2
   L-Aspartate + Carbamoylphosphate -> Phosphate + H+ + N-Carbamoyl-L-aspartate  (cytosol)
   Genes: lcr:LCRIS_01372

3. Dihydroorotase, EC 3.5.2.3
   N-Carbamoyl-L-aspartate + H+ <-> S-Dihydroorotate + H2O  (cytosol)
   Genes: lcr:LCRIS_01371

4. Dihydroorotate Dehydrogenase (Ambiguous), EC 1.3.3.1, 1.3.98.1
   O2 + S-Dihydroorotate -> H2O2 + Orotate  (cytosol)
   Genes: lcr:LCRIS_01374

5. OPRT, EC 2.4.2.10
   Orotidylic acid + PPi + H+ <-> Orotate + PRPP  (cytosol)
   Genes: acou:A5CBH24_14940 or lcr:LCRIS_01376

6. UMP diphosphorylase, EC 2.4.2.9
   Uracil + PRPP -> UMP + PPi + H+  (cytosol)
   Genes: lcr:LCRIS_01373 or lcr:LCRIS_00564 or lcr:LCRIS_00764

7. Rxnqt-4150, EC 3.1.3.5
   H2O + UMP -> Phosphate + Uridine  (cytosol)
   Genes: bih:BIP78_1623 or ibu:IB211_02952c or baci:B1NLA3E_18730

8. Cytidine Deaminase, EC 3.5.4.5
   Cytidine + H2O + H+ <-> Uridine + NH3  (cytosol)
   Genes: lhe:lhv_1123 or sagp:V193_04415 or fpr:FP2_09840

9. ITP:uridine 5'-phosphotransferase, EC 2.7.1.48
   ITP + Uridine <-> IDP + H+ + UMP  (cytosol)
   Genes: lcr:LCRIS_00583

10. ITP:cytidine 5'-phosphotransferase, EC 2.7.1.48
   ITP + Cytidine <-> CMP + H+ + IDP  (cytosol)
   Genes: lcr:LCRIS_00583

11. dUTP:uridine 5'-phosphotransferase, EC 2.7.1.48
   Uridine + dUTP <-> dUDP + H+ + UMP  (cytosol)
   Genes: lcr:LCRIS_00583

12. dGTP:uridine 5'-phosphotransferase, EC 2.7.1.48
   dGTP + Uridine <-> dGDP + H+ + UMP  (cytosol)
   Genes: lcr:LCRIS_00583

13. GTP:uridine 5'-phosphotransferase, EC 2.7.1.48
   GTP + Uridine <-> GDP + H+ + UMP  (cytosol)
   Genes: lcr:LCRIS_00583

14. UTP:uridine 5'-phosphotransferase, EC 2.7.1.48
   UTP + Uridine <-> UDP + H+ + UMP  (cytosol)
   Genes: lcr:LCRIS_00583

15. dCTP:uridine 5'-phosphotransferase, EC 2.7.1.48
   Uridine + dCTP <-> H+ + UMP + dCDP  (cytosol)
   Genes: lcr:LCRIS_00583

16. dTTP:uridine 5'-phosphotransferase, EC 2.7.1.48
   Uridine + TTP <-> H+ + UMP + dTDP  (cytosol)
   Genes: lcr:LCRIS_00583

17. ATP:uridine 5'-phosphotransferase, EC 2.7.1.48
   ATP + Uridine <-> ADP + H+ + UMP  (cytosol)
   Genes: lcr:LCRIS_00583

18. dATP:uridine 5'-phosphotransferase, EC 2.7.1.48
   dATP + Uridine <-> H+ + UMP + dADP  (cytosol)
   Genes: lcr:LCRIS_00583

19. Ump Kinase, EC 2.7.4.14, 2.7.4.22, 2.7.4.4
   ATP + H+ + UMP <-> ADP + UDP  (cytosol)
   Genes: lcr:LCRIS_01017 or lcr:LCRIS_01283

20. dATP:cytidine 5'-phosphotransferase, EC 2.7.1.48
   dATP + Cytidine <-> CMP + H+ + dADP  (cytosol)
   Genes: lcr:LCRIS_00583

21. dTTP:cytidine 5'-phosphotransferase, EC 2.7.1.48
   TTP + Cytidine <-> dTDP + CMP + H+  (cytosol)
   Genes: lcr:LCRIS_00583

22. Thymidylate Kinase, EC 2.7.4.12, 2.7.4.13, 2.7.4.9
   ATP + H+ + dTMP <-> ADP + dTDP  (cytosol)
   Genes: lcr:LCRIS_00382

23. dCDP nucleotidohydrolase, EC 3.6.1.12, 3.6.1.6
   dCDP + H2O -> Phosphate + 2 H+ + dCMP  (cytosol)
   Genes: chae:CH06BL_25240

24. 5'-Nucleotidase (Dcmp), EC 3.1.3.-, 3.1.3.5
   dCMP + H2O -> Phosphate + Deoxycytidine  (cytosol)
   Genes: bih:BIP78_1623 or ibu:IB211_02952c or fsa:C5Q98_00870 or baci:B1NLA3E_18730

25. Deoxycytidine aminohydrolase, EC 3.5.4.14, 3.5.4.5
   Deoxycytidine + H2O + H+ <-> Deoxyuridine + NH3  (cytosol)
   Genes: lhe:lhv_1123 or sagp:V193_04415 or fpr:FP2_09840

26. ATP:deoxyuridine 5'-phosphotransferase, EC 2.7.1.21
   ATP + Deoxyuridine <-> ADP + H+ + dUMP  (cytosol)
   Genes: lcr:LCRIS_00760

27. 5'-Nucleotidase (Dump), EC 3.1.3.5
   H2O + dUMP -> Phosphate + Deoxyuridine  (cytosol)
   Genes: bih:BIP78_1623 or ibu:IB211_02952c or fsa:C5Q98_00870 or baci:B1NLA3E_18730

28. deoxyuridine:orthophosphate 2-deoxy-D-ribosyltransferase, EC 2.4.2.1, 2.4.2.23, 2.4.2.3
   Phosphate + Deoxyuridine <-> deoxyribose-1-phosphate + Uracil  (cytosol)
   Genes: spoa:EQM13_03920

29. Uridine:Phosphate Alpha-D-Ribosyltransferase, EC 2.4.2.2, 2.4.2.3
   Phosphate + Uridine <-> Uracil + Ribose 1-phosphate  (cytosol)
   Genes: spoa:EQM13_03920

30. Dcmp Aminohydrolase, EC 3.5.4.12
   H2O + H+ + dCMP <-> NH3 + dUMP  (cytosol)
   Genes: lcr:LCRIS_00213

31. 5,10-Methylenetetrahydrofolate:dUMP C-methyltransferase, EC 2.1.1.45
   5-10-Methylenetetrahydrofolate + dUMP -> dTMP + Dihydrofolate  (cytosol)
   Genes: lcr:LCRIS_00954

32. 5'-nucleotidase (dTMP), EC 3.1.3.35, 3.1.3.5
   dTMP + H2O -> Thymidine + Phosphate  (cytosol)
   Genes: bih:BIP78_1623 or ibu:IB211_02952c or fsa:C5Q98_00870 or baci:B1NLA3E_18730

33. ATP:thymidine 5'-phosphotransferase, EC 2.7.1.21
   Thymidine + ATP <-> dTMP + ADP + H+  (cytosol)
   Genes: lcr:LCRIS_00760

34. ATP:dUMP phosphotransferase, EC 2.7.4.4, 2.7.4.9
   ATP + H+ + dUMP <-> ADP + dUDP  (cytosol)
   Genes: lcr:LCRIS_00382

35. dUTP:cytidine 5'-phosphotransferase, EC 2.7.1.48
   dUTP + Cytidine <-> CMP + H+ + dUDP  (cytosol)
   Genes: lcr:LCRIS_00583

36. 2'-Deoxyuridine 5'-diphosphate:oxidized-thioredoxin, EC 1.17.4.1
   UDP + trdrd <-> H2O + dUDP + trdox  (cytosol)
   Genes: lcr:LCRIS_01778 or jpo:G7058_09485

37. Thioredoxin Reductase (Nadph), EC 1.6.4.5, 1.8.1.9
   trdox + NADPH + H+ <-> trdrd + NADP  (cytosol)
   Genes: lcr:LCRIS_00688 or csto:CGC58_04070 or goq:ACH46_10195 or bprs:CK3_07190

38. 2'-Deoxycytidine diphosphate:oxidized-thioredoxin 2'-oxidoreductase, EC 1.17.4.1
   CDP + trdrd <-> H2O + dCDP + trdox  (cytosol)
   Genes: lcr:LCRIS_01778 or jpo:G7058_09485

39. dCTP:cytidine 5'-phosphotransferase, EC 2.7.1.48
   dCTP + Cytidine <-> CMP + H+ + dCDP  (cytosol)
   Genes: lcr:LCRIS_00583

40. Cytidylate Kinase, EC 2.7.4.14, 2.7.4.25
   ATP + H+ + dCMP <-> ADP + dCDP  (cytosol)
   Genes: lcr:LCRIS_01017

41. dGTP:cytidine 5'-phosphotransferase, EC 2.7.1.48
   dGTP + Cytidine <-> CMP + H+ + dGDP  (cytosol)
   Genes: lcr:LCRIS_00583

42. Dutp Pyrophosphatase, EC 3.6.1.19, 3.6.1.23
   dUTP + H2O -> dUMP + PPi + 2 H+  (cytosol)
   Genes: lcr:LCRIS_00346 or lcr:LCRIS_01159 or lam:LA2_02255

43. Cytidine-5'-Monophosphate Phosphohydrolase, EC 3.1.3.5, 3.1.3.91
   CMP + H2O -> Phosphate + Cytidine  (cytosol)
   Genes: bih:BIP78_1623 or ibu:IB211_02952c or baci:B1NLA3E_18730

44. UTP:cytidine 5'-phosphotransferase, EC 2.7.1.48
   UTP + Cytidine <-> UDP + CMP + H+  (cytosol)
   Genes: lcr:LCRIS_00583

45. ATP:cytidine 5'-phosphotransferase, EC 2.7.1.-, 2.7.1.213, 2.7.1.48
   ATP + Cytidine <-> ADP + CMP + H+  (cytosol)
   Genes: lcr:LCRIS_00583

46. GTP:cytidine 5'-phosphotransferase, EC 2.7.1.-, 2.7.1.48
   GTP + Cytidine <-> GDP + CMP + H+  (cytosol)
   Genes: lcr:LCRIS_00583

47. 2',3'-Cyclic UMP 3'-nucleotidohydrolase, EC 3.1.4.16
   2',3'-Cyclic UMP + H2O <-> 3'-UMP + H+  (cytosol)
   Genes: ibu:IB211_02952c or lcr:LCRIS_01004

48. 3'-nucleotidase (3'-UMP), EC 3.1.3.6
   H2O + 3'-UMP -> Phosphate + Uridine  (cytosol)
   Genes: ibu:IB211_02952c or lcr:LCRIS_01004

49. 2',3'-Cyclic CMP 3'-nucleotidohydrolase, EC 3.1.4.16
   2',3'-Cyclic CMP + H2O <-> 3'-CMP + H+  (cytosol)
   Genes: ibu:IB211_02952c or lcr:LCRIS_01004

50. 3'-nucleotidase (3'-cMP), EC 3.1.3.6
   H2O + 3'-CMP -> Phosphate + Cytidine  (cytosol)
   Genes: ibu:IB211_02952c or lcr:LCRIS_01004

51. dCTP nucleotidohydrolase, EC 3.6.1.12, 3.6.1.65, 3.6.1.9
   dCTP + H2O -> PPi + 2 H+ + dCMP  (cytosol)
   Genes: chae:CH06BL_25240

52. P1,P4-Bis(5'-Uridyl)-Tetraphosphate Uridylohydrolase, EC 3.6.1.17
   UppppU + H2O -> UTP + H+ + UMP  (cytosol)
   Genes: lcr:LCRIS_00471 or lcr:LCRIS_01264

53. CTP synthase, EC 6.3.4.2
   H2O + ATP + L-Glutamine + UTP -> ADP + Phosphate + L-Glutamate + CTP + 2 H+  (cytosol)
   Genes: lcr:LCRIS_00232 or hhm:BN341_18130

54. Utp:Ammonia Ligase (Adp-Forming), EC 6.3.4.2
   ATP + NH3 + UTP -> ADP + Phosphate + CTP + 2 H+  (cytosol)
   Genes: lcr:LCRIS_00232 or hhm:BN341_18130

55. Cytidylate Kinase, EC 2.7.4.14, 2.7.4.25
   ATP + CMP + H+ <-> CDP + ADP  (cytosol)
   Genes: lcr:LCRIS_01017

56. ODCase, EC 4.1.1.23
   H+ + Orotidylic acid -> CO2 + UMP  (cytosol)
   Genes: lcr:LCRIS_01375